GCF_964246075.1 (pascalaldo/bigg_models_data): Threonine and Lysine Metabolism
Organism: an organism or community that the file does not name
13 reactions and 20 genes.
The model file names no subsystems; reactions are grouped by the subsystem or pathway that their identifiers have in BiGG, VMH, KEGG or MetaCyc, so a group may be only a fragment of its pathway.

- L-Aspartate + ATP <=> 4-Phospho-L-aspartate + ADP in the cytosol. Aspartate kinase (EC 2.7.2.4), encoded by CLOINNGCF_964246075_07210 or CLOINNGCF_964246075_08125 or CLOINNGCF_964246075_11210 or CLOINNGCF_964246075_13805. Rhea 23776, 23777; KEGG R00480; MetaNetX MNXR96085.
- L-Aspartate 4-semialdehyde + Nicotinamide adenine dinucleotide phosphate + Phosphate <=> 4-Phospho-L-aspartate + H+ + Nicotinamide adenine dinucleotide phosphate - reduced in the cytosol. Aspartate-semialdehyde dehydrogenase (EC 1.2.1.11), encoded by CLOINNGCF_964246075_11205. Rhea 24284, 24285; KEGG R02291; MetaNetX MNXR96039.
- L-Homoserine + Nicotinamide adenine dinucleotide phosphate <=> L-Aspartate 4-semialdehyde + H+ + Nicotinamide adenine dinucleotide phosphate - reduced in the cytosol. Homoserine dehydrogenase (NADPH) (EC 1.1.1.3), encoded by CLOINNGCF_964246075_11215. Rhea 15761, 15762; KEGG R01775; MetaNetX MNXR100734.
- L-Aspartate 4-semialdehyde + Pyruvate => 2,3-Dihydrodipicolinate + 2 H2O + H+ in the cytosol. Dihydrodipicolinate synthase, encoded by CLOINNGCF_964246075_05345 or CLOINNGCF_964246075_10390 or CLOINNGCF_964246075_13795. Rhea 14845, 14846; MetaNetX MNXR125801.
- 2,3-Dihydrodipicolinate + H+ + Nicotinamide adenine dinucleotide phosphate - reduced => Nicotinamide adenine dinucleotide phosphate + 2,3,4,5-Tetrahydrodipicolinate in the cytosol. Dihydrodipicolinate reductase (NADPH) (EC 1.3.1.26), encoded by CLOINNGCF_964246075_13790. MetaNetX MNXR134418.
- H2O + Succinyl-CoA + 2,3,4,5-Tetrahydrodipicolinate => Coenzyme A + N-Succinyl-2-L-amino-6-oxoheptanedioate in the cytosol. Tetrahydrodipicolinate succinylase (EC 2.3.1.117), encoded by CLOINNGCF_964246075_13785. Rhea 17325, 17326; KEGG R04365; MetaNetX MNXR104806.
- 2-Oxoglutarate + N-Succinyl-LL-2,6-diaminoheptanedioate <=> L-Glutamate + N-Succinyl-2-L-amino-6-oxoheptanedioate in the cytosol. Succinyldiaminopimelate transaminase (EC 2.6.1.17), encoded by CLOINNGCF_964246075_07845 or CLOINNGCF_964246075_16995. Rhea 11960, 11961; KEGG R04475; MetaNetX MNXR104301.
- ATP + L-Homoserine => ADP + H+ + O-Phospho-L-homoserine in the cytosol. Homoserine kinase (EC 2.7.1.39), encoded by CLOINNGCF_964246075_11225. Rhea 13985, 13986; KEGG R01771; MetaNetX MNXR100737.
- H2O + O-Phospho-L-homoserine => Phosphate + L-Threonine in the cytosol. Threonine synthase (EC 4.2.3.1), encoded by CLOINNGCF_964246075_11220. Rhea 10840, 10841; KEGG R01466; MetaNetX MNXR104846.
- L-Threonine => Acetaldehyde + Glycine in the cytosol. Threonine aldolase (EC 4.1.2.48, 4.1.2.5), encoded by CLOINNGCF_964246075_16915. Rhea 19625, 19626; KEGG R00751; MetaNetX MNXR104833.
- H2O + N-Succinyl-LL-2,6-diaminoheptanedioate => LL-2,6-Diaminoheptanedioate + Succinate in the cytosol. Succinyl-diaminopimelate desuccinylase (EC 3.5.1.18), encoded by CLOINNGCF_964246075_05400 or CLOINNGCF_964246075_13825. Rhea 22608, 22609; KEGG R02734; MetaNetX MNXR104300.
- LL-2,6-Diaminoheptanedioate <=> Meso-2,6-Diaminoheptanedioate in the cytosol. Diaminopimelate epimerase (EC 5.1.1.7), encoded by CLOINNGCF_964246075_13800. Rhea 15393, 15394; KEGG R02735; MetaNetX MNXR97143.
- Meso-2,6-Diaminoheptanedioate + H+ => CO2 + L-Lysine in the cytosol. Diaminopimelate decarboxylase (EC 4.1.1.20), encoded by CLOINNGCF_964246075_13810. Rhea 15101, 15102; KEGG R00451; MetaNetX MNXR97141.